Generated from BioCyc Pathway/Genome Database (SystemsBioinformatics/pub-data): phosphopantothenate biosynthesis I
Organism: Pseudomonas putida KT2440
4 reactions and 6 genes.

1. 3-CH3-2-OXOBUTANOATE-OH-CH3-XFER-RXN, EC 2.1.2.11
   3-methyl-2-oxobutanoate + a 5,10-methylenetetrahydrofolate + H2O -> 2-dehydropantoate + a tetrahydrofolate  (CCO-CYTOSOL)
   Genes: PP_4699
   Note: BIOCYC: 3-CH3-2-OXOBUTANOATE-OH-CH3-XFER-RXN

2. 2-DEHYDROPANTOATE-REDUCT-RXN, EC 1.1.1.169
   2-dehydropantoate + NADPH + H+ -> (R)-pantoate + NADP+  (CCO-CYTOSOL)
   Genes: (PP_1351) or (PP_2325) or (PP_2998)
   Note: BIOCYC: 2-DEHYDROPANTOATE-REDUCT-RXN

3. (R)-Pantoate:beta-alanine ligase (AMP-forming), EC 6.3.2.1
   (R)-pantoate + beta-alanine + ATP -> (R)-pantothenate + diphosphate + AMP + H+  (CCO-CYTOSOL)
   Genes: PP_4700
   Note: BIOCYC: PANTOATE-BETA-ALANINE-LIG-RXN

4. ATP:pantothenate 4'-phosphotransferase, EC 2.7.1.33
   (R)-pantothenate + ATP -> (R)-4'-phosphopantothenate + ADP + H+  (CCO-CYTOSOL)
   Genes: PP_0438
   Note: BIOCYC: PANTOTHENATE-KIN-RXN